One subsystem of KBase model GCF_000026405.1, a genome-scale metabolic model of Leuconostoc citreum KM20: 6 reactions and 11 genes.
The model file names no subsystems; reactions are grouped by the subsystem or pathway that their identifiers have in BiGG, VMH, KEGG or MetaCyc, so a group may be only a fragment of its pathway.

- Phosphate + TRHL <=> D-Glucose + beta-D-Glucose 1-phosphate in the cytosol. alpha,alpha-Trehalose:orthophosphate beta-D-glucosyltransferase (EC 2.4.1.64), encoded by LCK_RS03425 and LCK_RS09080. KEGG R06053.
- Phosphate + Maltose <=> D-Glucose + beta-D-Glucose 1-phosphate in the cytosol. Maltose:phosphate 1-beta-D-glucosyltransferase (EC 2.4.1.8), encoded by LCK_RS03425 and LCK_RS09080. KEGG R06040.
- H2O + Amylotriose <=> D-Glucose + Maltose in the cytosol. Maltodextrin glucosidase (maltotriose) (EC 2.4.1.8, 3.2.1.20), encoded by LCK_RS07320 and LCK_RS04110 and LCK_RS03440 and LCK_RS03450.
- H2O + Maltose => 2 D-Glucose in the cytosol. maltose glucohydrolase (EC 3.2.1.20), encoded by LCK_RS07320 and LCK_RS04110 and LCK_RS03440 and LCK_RS03450. KEGG R06084.
- beta-D-Glucose 1-phosphate <=> beta-D-Glucose 6-phosphate in the cytosol. beta-D-Glucose 1-phosphate 1,6-phosphomutase (EC 5.4.2.6), encoded by LCK_RS03430 and LCK_RS09090 and LCK_RS07195. KEGG R02728.
- Phosphate + Sucrose <=> D-Fructose + Glucose-1-phosphate in the cytosol. sucrose:phosphate alpha-D-glucosyltransferase (EC 2.4.1.7), encoded by LCK_RS01875 and LCK_RS06380. KEGG R06034.

Subsystem: Starch and sucrose metabolism